Cell Envelope Biosynthesis, Cellulose Metabolism in an organism or community that the file does not name
Subsystem of SRR9220660.asm1 (Gibbons-Lab/2021_microbiome_course_data), a genome-scale metabolic model of an organism or community that the file does not name. It holds 3 reactions and 5 genes.
The model file names no subsystems; reactions are grouped by the subsystem or pathway that their identifiers have in BiGG, VMH, KEGG or MetaCyc, so a group may be only a fragment of its pathway.

1. Cellulose synthase  UDP forming (CELLS)
   H2O [cytosol] + 4 UDPglucose [cytosol] -> Cellulose (n=4 repeating units) [periplasm] + 4 H+ [cytosol] + 4 UDP [cytosol]
   Genes: k141_116_10 and k141_116_13 and k141_116_14

2. Endo 1 4 D glucanase cellolose (CELASEpp)
   Cellulose (n=4 repeating units) + H2O -> 2 Cellobiose  (periplasm)
   Genes: k141_116_12

3. Beta glucosidase  periplasmic (BGLApp)
   Cellobiose + H2O -> 2 D-Glucose  (periplasm)
   Genes: k141_689_117